One subsystem of SwH1_transposed_filled_constrained (YahyaFarooqi/AntiGEM), a genome-scale metabolic model of Bacillus subtilis subsp. subtilis str. 168: 5 reactions and 9 genes.
The model file names no subsystems; reactions are grouped by the subsystem or pathway that their identifiers have in BiGG, VMH, KEGG or MetaCyc, so a group may be only a fragment of its pathway.

1. Acyl-CoA dehydrogenase (hexanoyl-CoA), EC 1.3.1.44
   H+ + Trans-Hex-2-enoyl-CoA + Nicotinamide adenine dinucleotide - reduced -> Hexanoyl-CoA (n-C6:0CoA) + Nicotinamide adenine dinucleotide  (cytosol)
   Genes: acdA [BSU37170] or mmgC [BSU24150]

2. Acyl-CoA dehydrogenase (butanoyl-CoA), EC 1.3.1.44, 1.3.99.2, 1.3.1.9
   Crotonoyl-CoA + H+ + Nicotinamide adenine dinucleotide - reduced -> Butanoyl-CoA + Nicotinamide adenine dinucleotide  (cytosol)
   Genes: fadE [BSU32820] or mmgC [BSU24150] or acdA [BSU37170] or ldeJ [BSU18260] or ydbM [BSU04520]

3. Acyl-CoA dehydrogenase (octanoyl-CoA), EC 1.3.99.3
   H+ + Nicotinamide adenine dinucleotide - reduced + Trans-Oct-2-enoyl-CoA -> Nicotinamide adenine dinucleotide + Octanoyl-CoA (n-C8:0CoA)  (cytosol)
   Genes: mmgC [BSU24150] or acdA [BSU37170]

4. Acyl-CoA dehydrogenase (tetradecanoyl-CoA), EC 1.3.99.3
   H+ + Nicotinamide adenine dinucleotide - reduced + Trans-Tetradec-2-enoyl-CoA -> Nicotinamide adenine dinucleotide + Tetradecanoyl-CoA (n-C14:0CoA)  (cytosol)
   Genes: acdA [BSU37170] or mmgC [BSU24150]

5. Fatty acid  CoA ligase  octadecanoate, EC 6.2.1.3
   ATP + Coenzyme A + Octadecanoate (n-C18:0) -> AMP + Diphosphate + Stearyl CoA n C180CoA  (cytosol)
   Genes: lcfB [BSU10270] or yhfT [BSU10360] or ldeI [BSU18250] or lcfA [BSU28560]

Genes: acdA, mmgC, fadE, ldeJ, ydbM, lcfB, yhfT, ldeI, lcfA

Subsystem: Fatty Acid Degradation